One subsystem of AGORA2 Salmonella enterica subsp enterica serovar Newport str Levine 15, a genome-scale metabolic model of Salmonella enterica subsp enterica serovar Newport str Levine 15, version 2.01: 16 reactions and 25 genes.

1. 5-Hydroxy-L-Tryptophan Decarboxy-Lyase, EC 4.1.1.28
   5-hydroxy-L-tryptophan + H+ → CO2 + Serotonin  (cytosol)
   Genes: SEENLE15_RS23360 or WP_001005548.1

2. 5-Hydroxykynurenamine Decarboxy-Lyase, EC 4.1.1.28
   5-hydroxykynurenine + H+ → 5-Hydroxykynurenamine + CO2  (cytosol)
   Genes: WP_001005548.1 or SEENLE15_RS23360

3. Acetyl Coenzyme A C-Acetyltransferase, EC 2.3.1.9
   2 Acetyl-CoA ⇌ Acetoacetyl-CoA + CoA  (cytosol)
   Genes: (SEENLE15_RS24085 or SEENLE15_RS07680) or (WP_000665980.1 or SEENLE15_RS24085 or SEENLE15_RS07680 or SEENLE15_RS04350)

4. anthranilate synthase, EC 4.1.3.27
   chorismate + L-glutamine → anthranilate + L-glutamate + H+ + Pyruvate  (cytosol)
   Genes: 930779.3.916_1.peg or 930779.3.917_2_5.peg

5. anthranilate phosphoribosyltransferase, EC 2.4.2.18
   anthranilate + 5-Phospho-alpha-D-ribose 1-diphosphate → Diphosphate + N-(5-Phospho-D-ribosyl)anthranilate  (cytosol)
   Genes: 930779.3.917_2_5.peg

6. phosphoribosylanthranilate isomerase, EC 5.3.1.24
   N-(5-Phospho-D-ribosyl)anthranilate ⇌ 1-(2-Carboxyphenylamino)-1-deoxy-D-ribulose 5-phosphate  (cytosol)
   Genes: 930779.3.918_9_6.peg

7. indole-3-glycerol-phosphate synthase, EC 4.1.1.48
   1-(2-Carboxyphenylamino)-1-deoxy-D-ribulose 5-phosphate + H+ → C-(3-Indolyl)-glycerol 3-phosphate + CO2 + H2O  (cytosol)
   Genes: 930779.3.918_9_6.peg

8. tryptophan synthase (indoleglycerol phosphate), EC 4.2.1.20
   C-(3-Indolyl)-glycerol 3-phosphate + L-serine → Glyceraldehyde 3-phosphate + H2O + L-tryptophan  (cytosol)
   Genes: 930779.3.919_11.peg or 930779.3.920_10.peg

9. (1S,2R)-1-C-(indol-3-yl)glycerol 3-phosphate, EC 4.2.1.20
   C-(3-Indolyl)-glycerol 3-phosphate ⇌ Glyceraldehyde 3-phosphate + Indole  (cytosol)
   Genes: (SEENLE15_RS11585 and SEENLE15_RS11590) or SEENLE15_RS18915

10. tryptophan synthase (indole), EC 4.2.1.122, 4.2.1.20
   Indole + L-serine → H2O + L-tryptophan  (cytosol)
   Genes: (SEENLE15_RS11590 and SEENLE15_RS11585) or SEENLE15_RS18915

11. L-Tryptophan Decarboxy-Lyase, EC 4.1.1.28
   H+ + L-tryptophan → CO2 + Tryptamine  (cytosol)
   Genes: WP_001005548.1 or SEENLE15_RS23360

12. anthranilate synthase 2, EC 4.1.3.27
   chorismate + Ammonium → anthranilate + H2O + H+ + Pyruvate  (cytosol)
   Genes: (SEENLE15_RS11600 and SEENLE15_RS11605) or (SEENLE15_RS18935 or WP_000052225.1)

13. 5-(2-Formylethyl)-4,6-dihydroxypicolinate: NADP+ Oxidoreductase
   5-(beta-Formylethyl)-4,6-dihydroxypicolinate + H2O + NADP+ ⇌ 5-(beta-Carboxyethyl)-4,6-dihydroxypicolinate + 2 H+ + NADPH  (cytosol)
   Genes: WP_000799940.1 or SEENLE15_RS01520 or WP_001289138.1

14. 5-(2-Formylethyl)-4,6-dihydroxypicolinate: NAD+ Oxidoreductase
   5-(beta-Formylethyl)-4,6-dihydroxypicolinate + H2O + NAD+ ⇌ 5-(beta-Carboxyethyl)-4,6-dihydroxypicolinate + 2 H+ + NADH  (cytosol)
   Genes: WP_001289138.1 or WP_000799940.1 or SEENLE15_RS01520

15. Catalase, EC 1.11.1.6
   2 3-hydroxyanthranilate + 4 O2 → Cinnavalininate + 2 Hydrogen peroxide + 4 H+ + 2 superoxide  (cytosol)
   Genes: SEENLE15_RS23420 or WP_000019104.1 or SEENLE15_RS13730

16. Picolinic Acid Decarboxylase, EC 4.1.1.45
   cis,cis-2-amino-3-(3-oxoprop-1-enyl)but-2-enedioate + H+ → 2-aminomuconate 6-semialdehyde(1-) + CO2  (cytosol)
   Genes: WP_001265689.1

Subsystem: Tryptophan metabolism